One subsystem of blankName (saracardoso/Metabolic_Models), a genome-scale metabolic model of Homo sapiens: 87 reactions and 108 genes.

1. MAR07654, EC 2.7.4.21
   5-pp-inspP5 + H2O => H+ + myo-inositol-hexakisphosphate + Pi  (nucleus)
   Genes: IP6K2 or PPIP5K2 or IP6K3 or PPIP5K1 or IP6K1
   KEGG R05779; MetaNetX MNXR103044 Closed in the default model.

2. MAR08800, EC 2.7.1.151
   1D-myo-inositol-1,3,4,6-tetrakisphosphate + ATP => 1D-myo-inositol-1,3,4,5,6-pentakisphosphate + ADP + H+  (nucleus)
   Genes: IPMK
   KEGG R03478; MetaNetX MNXR100888

3. MAR08836, EC 2.7.4.21
   1D-myo-inositol-bisdiphosphate-tetrakisphosphate + 2 H2O => 1D-myo-inositol-1,3,4,5,6-pentakisphosphate + H+ + Pi + PPi  (nucleus)
   Genes: IP6K2 or PPIP5K2 or IP6K3 or PPIP5K1 or IP6K1
   MetaNetX MNXR101556 Closed in the default model.

4. MAR00663, EC 3.1.4.11
   H2O + PI pool => 1,2-diacylglycerol-LD-PI pool + H+ + inositol-1-phosphate  (cytosol)
   Genes: PLCB4 or PLCH1 or PLCD4 or PLCL1 or PLCG1 or PLCB2 or PLCE1 or PLCZ1 or PLCH2 or PLCB3 or PLCL2 or PLCD3 or PLCB1 or PLCD1 or PLCG2 or PLCXD2
   Evidence: PMID 11509606, 7356635
   MetaNetX MNXR102851 Closed in the default model.

5. MAR04308, EC 5.5.1.4
   inositol-1-phosphate => glucose-6-phosphate  (cytosol)
   Genes: ISYNA1
   Evidence: PMID 12941308
   KEGG R00840; MetaNetX MNXR101571

6. MAR06572, EC 5.5.1.4
   glucose-6-phosphate => 1D-myo-inositol-3-phosphate  (cytosol)
   Genes: ISYNA1
   KEGG R07324; MetaNetX MNXR101575

7. MAR06571, EC 3.1.3.25
   1D-myo-inositol-3-phosphate + H2O => inositol + Pi  (cytosol)
   Genes: BPNT2 or IMPA1 or IMPA2
   KEGG R01187; MetaNetX MNXR101574

8. MAR06539, EC 1.13.99.1
   inositol + O2 => glucuronate + H+ + H2O  (cytosol)
   Genes: MIOX
   Evidence: PMID 15504367, 2226462, 6822903
   Rhea 23697, 23696; KEGG R01184; MetaNetX MNXR100839 Closed in the default model.

9. MAR06540, EC 3.1.3.25
   H2O + inositol-1-phosphate => inositol + Pi  (cytosol)
   Genes: BPNT2 or IMPA1 or IMPA2
   Evidence: PMID 1319157, 2829849, 2906139, 2999094
   KEGG R01185; MetaNetX MNXR101570 Closed in the default model.

10. MAR06542, EC 2.7.1.137
   ATP + PI pool => 1-phosphatidyl-1D-myo-inositol-3-phosphate + ADP + H+  (cytosol)
   Genes: PIK3C3
   KEGG R03362

11. MAR06543, EC 3.1.3.64
   1-phosphatidyl-1D-myo-inositol-3-phosphate + H2O => PI pool + Pi  (cytosol)
   Genes: MTMR12 or MTM1
   Evidence: PMID 7556092
   KEGG R03363; MetaNetX MNXR102704

12. MAR06546, EC 2.7.1.67
   ATP + PI pool => 1-phosphatidyl-1D-myo-inositol-4-phosphate + ADP + H+  (cytosol)
   Genes: PI4K2B or PI4KB or PI4K2A or PI4KA
   Evidence: PMID 7556092
   KEGG R03361; MetaNetX MNXR102763, MNXR102843

13. MAR06547, EC 3.1.3.-
   1-phosphatidyl-1D-myo-inositol-4-phosphate + H2O => PI pool + Pi  (cytosol)
   Genes: MTMR7 or PHPT1 or MTMR1 or MTMR2 or MTMR8 or TNS2 or NT5DC3 or FIG4 or PLPPR5 or NT5C or SGPP1 or CTDSPL2 or PTPRQ or MTMR6 or DUSP11 or PTPDC1 or PLPP7 or SGPP2 or MTMR14 or INPPL1 or PMPCA or INPP5F or NT5M or PLPP6 or SACM1L or MDP1
   Evidence: PMID 7556092
   KEGG R03361; MetaNetX MNXR102763, MNXR102843 Closed in the default model.

14. MAR06579, EC 2.7.1.68
   ATP + PI pool => 1-phosphatidyl-1D-myo-inositol-5-phosphate + ADP + H+  (cytosol)
   Genes: PIP5K1B or PIP5K1A or PIP5KL1 or PIP5K1C
   Evidence: PMID 9211928, 10231032, 11493657, 10358929

15. MAR06554, EC 2.7.1.149
   1-phosphatidyl-1D-myo-inositol-5-phosphate + ATP => ADP + H+ + phosphatidylinositol-4,5-bisphosphate  (cytosol)
   Genes: PIP4K2A or PIP4K2C or PIP4K2B
   Evidence: PMID 9356448, 7567999, 11756679, 9295334, 7567999, 11756679, 9356448, 7556092
   KEGG R05803; MetaNetX MNXR102819

16. MAR06552, EC 3.1.3.36
   H2O + phosphatidylinositol-4,5-bisphosphate => 1-phosphatidyl-1D-myo-inositol-4-phosphate + Pi  (cytosol)
   Genes: SYNJ2 or OCRL or INPP5E or SYNJ1 or INPP5B
   KEGG R04404; MetaNetX MNXR102726 Closed in the default model.

17. MAR06548, EC 2.7.1.154
   1-phosphatidyl-1D-myo-inositol-4-phosphate + ATP => 1-phosphatidyl-1D-myo-inositol-3,4-bisphosphate + ADP + H+  (cytosol)
   Genes: (PIK3C2A and PIK3C2B) or PIK3C2G or PIK3R5
   KEGG R05795; MetaNetX MNXR102762

18. MAR06549, EC 3.1.3.66
   1-phosphatidyl-1D-myo-inositol-3,4-bisphosphate + H2O => 1-phosphatidyl-1D-myo-inositol-3-phosphate + Pi  (cytosol)
   Genes: INPP4A or INPP4B
   KEGG R07299; MetaNetX MNXR102682

19. MAR06544, EC 2.7.1.150
   1-phosphatidyl-1D-myo-inositol-3-phosphate + ATP => 1-phosphatidyl-myo-inositol-3,5-bisphosphate + ADP + H+  (cytosol)
   Genes: PIKFYVE
   Evidence: PMID 9211928, 10231032, 11493657, 10358929
   KEGG R05802; MetaNetX MNXR102711

20. MAR06545, EC 3.1.3.-
   1-phosphatidyl-myo-inositol-3,5-bisphosphate + H2O => 1-phosphatidyl-1D-myo-inositol-3-phosphate + Pi  (cytosol)
   Genes: MTMR7 or PHPT1 or MTMR1 or MTMR2 or MTMR8 or TNS2 or NT5DC3 or FIG4 or PLPPR5 or NT5C or SGPP1 or CTDSPL2 or PTPRQ or MTMR6 or DUSP11 or PTPDC1 or PLPP7 or SGPP2 or MTMR14 or INPPL1 or PMPCA or INPP5F or ASB12 or NT5M or PLPP6 or SACM1L or MDP1

21. MAR08813, EC 2.7.1.68
   1-phosphatidyl-1D-myo-inositol-3-phosphate + ATP => 1-phosphatidyl-1D-myo-inositol-3,4-bisphosphate + ADP + H+  (cytosol)
   Genes: PIP5K1B or PIP5K1A or PIP5KL1 or PIP5K1C
   MetaNetX MNXR102706

22. MAR06550, EC 3.1.3.67
   1-phosphatidyl-1D-myo-inositol-3,4-bisphosphate + H2O => 1-phosphatidyl-1D-myo-inositol-4-phosphate + Pi  (cytosol)
   Genes: TPTE2 or PTEN
   KEGG R06875

23. MAR06551, EC 2.7.1.68
   1-phosphatidyl-1D-myo-inositol-4-phosphate + ATP => ADP + H+ + phosphatidylinositol-4,5-bisphosphate  (cytosol)
   Genes: PIP5K1B or PIP5K1A or PIP5KL1 or PIP5K1C
   KEGG R03469; MetaNetX MNXR102789 Closed in the default model.

24. MAR06553, EC 3.1.3.78
   H2O + phosphatidylinositol-4,5-bisphosphate => 1-phosphatidyl-1D-myo-inositol-5-phosphate + Pi  (cytosol)
   Genes: PIP4P2 or PIP4P1
   KEGG R08981 Closed in the default model.

25. MAR06583, EC 3.1.3.67
   1-phosphatidyl-1D-myo-inositol-5-phosphate + H2O => PI pool + Pi  (cytosol)
   Genes: TPTE2 or PTEN
   Evidence: PMID 7556092, 9367831

26. MAR06587, EC 2.7.1.137
   1-phosphatidyl-1D-myo-inositol-5-phosphate + ATP => 1-phosphatidyl-myo-inositol-3,5-bisphosphate + ADP + H+  (cytosol)
   Genes: PIK3C3
   Evidence: PMID 9211928, 9043658, 11493657, 10358929

27. MAR08824, EC 2.7.1.137
   1-phosphatidyl-1D-myo-inositol-5-phosphate + ATP => ADP + H+ + phosphatidylinositol-3,5-bisphosphate  (cytosol)
   Genes: PIK3C3
   MetaNetX MNXR102816

28. MAR06591, EC 3.1.3.-
   H2O + phosphatidylinositol-3,5-bisphosphate => 1-phosphatidyl-1D-myo-inositol-5-phosphate + Pi  (cytosol)
   Genes: MTMR7 or PHPT1 or MTMR1 or MTMR2 or MTMR8 or TNS2 or NT5DC3 or FIG4 or PLPPR5 or NT5C or SGPP1 or CTDSPL2 or PTPRQ or MTMR6 or DUSP11 or PTPDC1 or PLPP7 or SGPP2 or MTMR14 or INPPL1 or PMPCA or INPP5F or NT5M or PLPP6 or SACM1L or MDP1
   Evidence: PMID 7556092
   MetaNetX MNXR102702

29. MAR06595, EC 2.7.1.68
   ATP + phosphatidylinositol-3,5-bisphosphate => ADP + H+ + phosphatidylinositol-3,4,5-trisphosphate  (cytosol)
   Genes: PIP5K1B or PIP5K1A or PIP5KL1 or PIP5K1C
   Evidence: PMID 9211928, 10231032, 11493657, 10358929

30. MAR06556, EC 3.1.3.67
   H2O + phosphatidylinositol-3,4,5-trisphosphate => phosphatidylinositol-4,5-bisphosphate + Pi  (cytosol)
   Genes: TPTE2 or PTEN
   KEGG R04513; MetaNetX MNXR102677

31. MAR06555, EC 2.7.1.153
   ATP + phosphatidylinositol-4,5-bisphosphate => ADP + H+ + phosphatidylinositol-3,4,5-trisphosphate  (cytosol)
   Genes: (PIK3CA and PIK3R1) or PIK3CB or PIK3R2 or PIK3CG or PIK3R3 or HCST or PIK3R5 or PIK3CD or PIK3R6
   KEGG R04545; MetaNetX MNXR102715

32. MAR06557, EC 3.1.3.-
   H2O + phosphatidylinositol-3,4,5-trisphosphate => 1-phosphatidyl-1D-myo-inositol-3,4-bisphosphate + Pi  (cytosol)
   Genes: MTMR7 or PHPT1 or MTMR1 or MTMR2 or MTMR8 or TNS2 or NT5DC3 or FIG4 or PLPPR5 or NT5C or SGPP1 or CTDSPL2 or PTPRQ or MTMR6 or DUSP11 or PTPDC1 or PLPP7 or SGPP2 or MTMR14 or INPPL1 or PMPCA or INPP5F or ASB12 or NT5M or PLPP6 or SACM1L or MDP1
   Evidence: PMID 7556092
   KEGG R09827 Closed in the default model.

33. MAR06592, EC 2.7.1.68
   1-phosphatidyl-1D-myo-inositol-3,4-bisphosphate + ATP => ADP + H+ + phosphatidylinositol-3,4,5-trisphosphate  (cytosol)
   Genes: PIP5K1B or PIP5K1A or PIP5KL1 or PIP5K1C
   Evidence: PMID 9211928, 10231032, 11493657, 10358929 Closed in the default model.

34. MAR06558, EC 3.1.3.67
   H2O + phosphatidylinositol-3,4,5-trisphosphate => phosphatidylinositol-3,5-bisphosphate + Pi  (cytosol)
   Genes: TPTE2 or PTEN
   Evidence: PMID 7556092

35. MAR06559, EC 3.1.4.11
   H2O + phosphatidylinositol-4,5-bisphosphate => 1,2-diacylglycerol-LD-PI pool + D-myo-inositol-1,4,5-trisphosphate + H+  (cytosol)
   Genes: PLCB4 or PLCH1 or PLCD4 or PLCL1 or PLCG1 or PLCB2 or PLCE1 or PLCZ1 or PLCH2 or PLCB3 or PLCL2 or PLCD3 or PLCB1 or PLCD1 or PLCG2 or PLCXD2
   KEGG R03435; MetaNetX MNXR108168 Closed in the default model.

36. MAR06560, EC 3.1.3.56
   D-myo-inositol-1,4,5-trisphosphate + H2O => 1D-myo-inositol-1,4-bisphosphate + Pi  (cytosol)
   Genes: INPP5A or INPP5K or INPP5J
   KEGG R03394; MetaNetX MNXR108142

37. MAR06561, EC 3.1.3.57
   1D-myo-inositol-1,4-bisphosphate + H2O => 1D-myo-inositol-4-phosphate + Pi  (cytosol)
   Genes: INPP1
   KEGG R03393; MetaNetX MNXR108141

38. MAR06562, EC 3.1.3.25
   1D-myo-inositol-4-phosphate + H2O => inositol + Pi  (cytosol)
   Genes: BPNT2 or IMPA1 or IMPA2
   KEGG R01186; MetaNetX MNXR101579

39. MAR08806
   1D-myo-inositol-1,4-bisphosphate + H2O => inositol-1-phosphate + Pi  (cytosol)
   MetaNetX MNXR101567

40. MAR06563, EC 2.7.1.127
   ATP + D-myo-inositol-1,4,5-trisphosphate => 1D-myo-inositol-1,3,4,5-tetrakisphosphate + ADP + H+  (cytosol)
   Genes: ITPKC or ITPKA or ITPKB
   KEGG R03433; MetaNetX MNXR108166

41. MAR06564, EC 3.1.3.62
   1D-myo-inositol-1,3,4,5-tetrakisphosphate + H2O => D-myo-inositol-1,4,5-trisphosphate + Pi  (cytosol)
   Genes: MINPP1
   KEGG R03434; MetaNetX MNXR108167

42. MAR06573, EC 2.7.1.151
   ATP + D-myo-inositol-1,4,5-trisphosphate => 1D-myo-inositol-1,4,5,6-tetrakisphosphate + ADP + H+  (cytosol)
   Genes: IPMK
   KEGG R05800; MetaNetX MNXR109847

43. MAR06574, EC 2.7.1.151
   1D-myo-inositol-1,4,5,6-tetrakisphosphate + ATP => 1D-myo-inositol-1,3,4,5,6-pentakisphosphate + ADP + H+  (cytosol)
   Genes: IPMK
   KEGG R05801; MetaNetX MNXR109848

44. MAR06576, EC 2.7.1.158
   1D-myo-inositol-1,3,4,5,6-pentakisphosphate + ATP => ADP + H+ + myo-inositol-hexakisphosphate  (cytosol)
   Genes: IPPK
   KEGG R05202; MetaNetX MNXR109392

45. MAR07652, EC 2.7.4.21
   ATP + myo-inositol-hexakisphosphate => 5-pp-inspP5 + ADP  (cytosol)
   Genes: IP6K2 or PPIP5K2 or IP6K3 or PPIP5K1 or IP6K1
   KEGG R09087; MetaNetX MNXR101584

46. MAR07655, EC 3.6.1.52
   5-pp-inspP5 + H2O => H+ + myo-inositol-hexakisphosphate + Pi  (cytosol)
   Genes: NUDT10 or NUDT4 or NUDT11 or NUDT3
   KEGG R05779; MetaNetX MNXR103044 Closed in the default model.

47. MAR07656, EC 2.7.4.24
   5-pp-inspP5 + ATP => 1D-myo-inositol-bisdiphosphate-tetrakisphosphate + ADP  (cytosol)
   Genes: PPIP5K2 or PPIP5K1
   KEGG R08964; MetaNetX MNXR112453

48. MAR08835, EC 2.7.4.21
   1D-myo-inositol-bisdiphosphate-tetrakisphosphate + 2 H2O => 1D-myo-inositol-1,3,4,5,6-pentakisphosphate + H+ + Pi + PPi  (cytosol)
   Genes: IP6K2 or PPIP5K2 or IP6K3 or PPIP5K1 or IP6K1
   MetaNetX MNXR101556

49. MAR10067
   1D-myo-inositol-1,3,4,5,6-pentakisphosphate + H2O => 1D-myo-inositol-1,4,5,6-tetrakisphosphate + Pi  (cytosol)
   Genes: IPMK

50. MAR10068
   1D-myo-inositol-1,4,5,6-tetrakisphosphate + H2O => D-myo-inositol-1,4,5-trisphosphate + Pi  (cytosol)

51. MAR06565, EC 3.1.3.56, 3.1.3.86
   1D-myo-inositol-1,3,4,5-tetrakisphosphate + H2O => 1D-myo-inositol-1,3,4-trisphosphate + Pi  (cytosol)
   Genes: INPP5A or INPP5K or INPP5D or INPP5J
   KEGG R03430; MetaNetX MNXR108164

52. MAR06566, EC 2.7.1.159
   1D-myo-inositol-1,3,4-trisphosphate + ATP => 1D-myo-inositol-1,3,4,5-tetrakisphosphate + ADP + H+  (cytosol)
   Genes: ITPK1
   KEGG R03428; MetaNetX MNXR108162

53. MAR06567, EC 2.7.1.159
   1D-myo-inositol-1,3,4-trisphosphate + ATP => 1D-myo-inositol-1,3,4,6-tetrakisphosphate + ADP + H+  (cytosol)
   Genes: ITPK1
   KEGG R03429; MetaNetX MNXR108163

54. MAR06568, EC 2.7.1.140
   1D-myo-inositol-1,3,4,6-tetrakisphosphate + ATP => 1D-myo-inositol-1,3,4,5,6-pentakisphosphate + ADP + H+  (cytosol)
   Genes: IPMK
   KEGG R03478; MetaNetX MNXR108200

55. MAR06569, EC 3.1.3.57
   1D-myo-inositol-1,3,4-trisphosphate + H2O => 1D-myo-inositol-3,4-bisphosphate + Pi  (cytosol)
   Genes: INPP1
   KEGG R03427; MetaNetX MNXR108161

56. MAR06570, EC 3.1.3.66
   1D-myo-inositol-3,4-bisphosphate + H2O => 1D-myo-inositol-3-phosphate + Pi  (cytosol)
   Genes: INPP4A or INPP4B
   KEGG R04372; MetaNetX MNXR108849

57. MAR08801
   1D-myo-inositol-1,3,4-trisphosphate + H2O => inositol-1,3-bisphosphate + Pi  (cytosol)
   MetaNetX MNXR101560 Closed in the default model.

58. MAR08802
   H2O + inositol-1,3-bisphosphate => inositol-1-phosphate + Pi  (cytosol)
   Genes: MTM1
   KEGG R03330; MetaNetX MNXR101563 Closed in the default model.

59. MAR08822, EC 3.1.4.11
   1-phosphatidyl-1D-myo-inositol-4-phosphate + H2O => 1,2-diacylglycerol-LD-PI pool + 1D-myo-inositol-1,4-bisphosphate + H+  (cytosol)
   Genes: PLCB4 or PLCH1 or PLCD4 or PLCL1 or PLCG1 or PLCB2 or PLCE1 or PLCZ1 or PLCH2 or PLCB3 or PLCL2 or PLCD3 or PLCB1 or PLCD1 or PLCG2 or PLCXD2
   MetaNetX MNXR102790 Closed in the default model.

60. MAR08815, EC 2.7.1.68
   1-phosphatidyl-1D-myo-inositol-3-phosphate + ATP => ADP + H+ + phosphatidylinositol-3,5-bisphosphate  (cytosol)
   Genes: PIP5K1B or PIP5K1A or PIP5KL1 or PIP5K1C
   MetaNetX MNXR102709 Closed in the default model.

61. MAR06580, EC 2.7.1.68
   ATP + PI pool => 1-phosphatidyl-1D-myo-inositol-5-phosphate + ADP + H+  (Golgi apparatus)
   Genes: PIP5K1B or PIP5K1A or PIP5KL1 or PIP5K1C
   Evidence: PMID 9211928, 10231032, 11493657, 10358929
   MetaNetX MNXR102845

62. MAR06584, EC 3.1.3.67
   1-phosphatidyl-1D-myo-inositol-5-phosphate + H2O => PI pool + Pi  (Golgi apparatus)
   Genes: TPTE2 or PTEN
   Evidence: PMID 7556092, 9367831

63. MAR06581, EC 2.7.1.68
   ATP + PI pool => 1-phosphatidyl-1D-myo-inositol-5-phosphate + ADP + H+  (endoplasmic reticulum)
   Genes: PIP5K1B or PIP5K1A or PIP5KL1 or PIP5K1C
   Evidence: PMID 9211928, 10231032, 11493657, 10358929
   MetaNetX MNXR102845

64. MAR06585, EC 3.1.3.67
   1-phosphatidyl-1D-myo-inositol-5-phosphate + H2O => PI pool + Pi  (endoplasmic reticulum)
   Genes: TPTE2 or PTEN
   Evidence: PMID 7556092, 9367831
   MetaNetX MNXR103512

65. MAR08799, EC 2.7.1.151
   1D-myo-inositol-1,3,4,5-tetrakisphosphate + ATP => 1D-myo-inositol-1,3,4,5,6-pentakisphosphate + ADP + H+  (nucleus)
   Genes: IPMK
   MetaNetX MNXR101558

66. MAR08803, EC 2.7.1.151
   1D-myo-inositol-1,4,5,6-tetrakisphosphate + ATP => 1D-myo-inositol-1,3,4,5,6-pentakisphosphate + ADP + H+  (nucleus)
   Genes: IPMK
   KEGG R05801; MetaNetX MNXR95817

67. MAR08804, EC 2.7.1.151
   ATP + D-myo-inositol-1,4,5-trisphosphate => 1D-myo-inositol-1,4,5,6-tetrakisphosphate + ADP + H+  (nucleus)
   Genes: IPMK
   KEGG R05800; MetaNetX MNXR95818

68. MAR08805, EC 2.7.1.151
   ATP + D-myo-inositol-1,4,5-trisphosphate => 1D-myo-inositol-1,3,4,5-tetrakisphosphate + ADP + H+  (nucleus)
   Genes: IPMK
   KEGG R03433; MetaNetX MNXR101564

69. MAR08807, EC 3.1.3.67
   H2O + phosphatidylinositol-3,4,5-trisphosphate => phosphatidylinositol-4,5-bisphosphate + Pi  (nucleus)
   Genes: PTEN
   KEGG R04513; MetaNetX MNXR102661

70. MAR08816
   ATP + phosphatidylinositol-4,5-bisphosphate => ADP + H+ + phosphatidylinositol-3,4,5-trisphosphate  (nucleus)
   Genes: PIK3CB or PIK3CG or PIK3CA or PIK3CD
   KEGG R04545; MetaNetX MNXR102714

71. MAR08808
   H2O + phosphatidylinositol-3,4,5-trisphosphate => 1-phosphatidyl-1D-myo-inositol-3,4-bisphosphate + Pi  (nucleus)
   Genes: INPPL1 or INPP5D
   KEGG R09827; MetaNetX MNXR102678

72. MAR08809
   1-phosphatidyl-1D-myo-inositol-3,4-bisphosphate + H2O => 1-phosphatidyl-1D-myo-inositol-4-phosphate + Pi  (nucleus)
   Genes: MTM1
   KEGG R06875; MetaNetX MNXR102681 Closed in the default model.

73. MAR08819
   1-phosphatidyl-1D-myo-inositol-4-phosphate + ATP => 1-phosphatidyl-1D-myo-inositol-3,4-bisphosphate + ADP + H+  (nucleus)
   Genes: (PIK3C2A and PIK3C2B) or PIK3C2G
   KEGG R05795; MetaNetX MNXR102746

74. MAR08810
   1-phosphatidyl-1D-myo-inositol-3,4-bisphosphate + H2O => 1-phosphatidyl-1D-myo-inositol-3-phosphate + Pi  (nucleus)
   Genes: INPP4A or INPP4B
   KEGG R07299; MetaNetX MNXR102683

75. MAR08812
   1-phosphatidyl-1D-myo-inositol-3-phosphate + H2O => PI pool + Pi  (nucleus)
   Genes: MTM1
   KEGG R03363; MetaNetX MNXR102704

76. MAR08829
   ATP + PI pool => 1-phosphatidyl-1D-myo-inositol-3-phosphate + ADP + H+  (nucleus)
   Genes: PIK3C3
   KEGG R03362; MetaNetX MNXR102823

77. MAR08814
   1-phosphatidyl-1D-myo-inositol-3-phosphate + ATP => 1-phosphatidyl-1D-myo-inositol-3,4-bisphosphate + ADP + H+  (nucleus)
   Genes: PIP5K1B or PIP5K1A or PIP5KL1 or PIP5K1C
   MetaNetX MNXR102706 Closed in the default model.

78. MAR08811
   1-phosphatidyl-1D-myo-inositol-3,4-bisphosphate + ATP => ADP + H+ + phosphatidylinositol-3,4,5-trisphosphate  (nucleus)
   Genes: PIP5K1B or PIP5K1A or PIP5KL1 or PIP5K1C
   MetaNetX MNXR102684

79. MAR08830
   ATP + PI pool => 1-phosphatidyl-1D-myo-inositol-4-phosphate + ADP + H+  (nucleus)
   Genes: PI4K2B or PI4KB or PI4K2A or PI4KA
   KEGG R03361; MetaNetX MNXR102825

80. MAR08820
   1-phosphatidyl-1D-myo-inositol-4-phosphate + H2O => PI pool + Pi  (nucleus)
   KEGG R03361; MetaNetX MNXR102763 Closed in the default model.

81. MAR08831
   ATP + PI pool => 1-phosphatidyl-1D-myo-inositol-5-phosphate + ADP + H+  (nucleus)
   Genes: PIP5K1B or PIP5K1A or PIP5KL1 or PIP5K1C
   MetaNetX MNXR102844

82. MAR08826
   1-phosphatidyl-1D-myo-inositol-5-phosphate + ATP => ADP + H+ + phosphatidylinositol-4,5-bisphosphate  (nucleus)
   Genes: PIP4K2A or PIP4K2C or PIP4K2B
   KEGG R05803; MetaNetX MNXR102818

83. MAR08817
   H2O + phosphatidylinositol-4,5-bisphosphate => 1-phosphatidyl-1D-myo-inositol-4-phosphate + Pi  (nucleus)
   Genes: SYNJ2 or OCRL or INPP5E or SYNJ1 or INPP5B
   KEGG R04404; MetaNetX MNXR102718 Closed in the default model.

84. MAR08821
   1-phosphatidyl-1D-myo-inositol-4-phosphate + ATP => ADP + H+ + phosphatidylinositol-4,5-bisphosphate  (nucleus)
   Genes: PIP5K1B or PIP5K1A or PIP5KL1 or PIP5K1C
   KEGG R03469; MetaNetX MNXR102765 Closed in the default model.

85. MAR08818, EC 3.1.4.11
   H2O + phosphatidylinositol-4,5-bisphosphate => D-myo-inositol-1,4,5-trisphosphate + H+ + 1,2-diacylglycerol-LD-PI pool  (nucleus)
   Genes: PLCB4 or PLCD4 or PLCG1 or PLCB2 or PLCE1 or PLCZ1 or PLCB3 or PLCD3 or PLCB1 or PLCD1 or PLCG2
   KEGG R03435; MetaNetX MNXR102727

86. MAR08823, EC 3.1.4.11
   1-phosphatidyl-1D-myo-inositol-4-phosphate + H2O => 1D-myo-inositol-1,4-bisphosphate + H+ + 1,2-diacylglycerol-LD-PI pool  (nucleus)
   Genes: PLCB1
   MetaNetX MNXR102790

87. MAR08833, EC 3.1.4.11
   H2O + PI pool => H+ + inositol-1-phosphate + 1,2-diacylglycerol-LD-PI pool  (nucleus)
   Genes: PLCB1
   MetaNetX MNXR102851

Subsystem: Inositol phosphate metabolism